One subsystem of AGORA2 Escherichia coli KTE165, a genome-scale metabolic model of Escherichia coli KTE165, version 2.01: 30 reactions and 42 genes.

- L-homoserine + Succinyl-CoA -> CoA + O-Succinyl-L-homoserine in the cytosol. homoserine O-succinyltransferase (EC 2.3.1.46), encoded by 1182735.3.1480.peg.
- L-cysteine + O-Succinyl-L-homoserine <-> L-cystathionine + H+ + Succinate in the cytosol. O-succinylhomoserine lyase reversible (EC 4.2.99.9), encoded by A31K_RS15035 or WP_000197203.1.
- L-cystathionine + H2O -> L-homocysteine + Ammonium + Pyruvate in the cytosol. cystathionine b-lyase (EC 4.4.1.8), encoded by 1182735.3.427_18.peg.
- S-Adenosyl-L-homocysteine + H2O <-> Adenosine + L-homocysteine in the cytosol. Adenosylhomocysteinase (EC 3.3.1.1), encoded by A31K_RS15585 or WP_000997105.1.
- L-homocysteine + L-serine -> L-cystathionine + H2O in the cytosol. Cystathionine Beta-Synthase (EC 4.2.1.22), encoded by 1182735.3.4374_5.peg or 1182735.3.4380_7.peg.
- 5-Methyltetrahydrofolate + L-homocysteine -> H+ + L-methionine + 5,6,7,8-Tetrahydrofolate in the cytosol. Methionine Synthase (EC 2.1.1.13), encoded by 1182735.3.1486.peg.
- ATP + H2O + L-methionine -> S-Adenosyl-L-methionine + phosphate + Diphosphate in the cytosol. Methionine Adenosyltransferase (EC 2.5.1.6), encoded by A31K_RS20240.
- 5 Methyltetrahydropteroyltri L glutamate + S-Adenosyl-L-homocysteine + H+ <-> S-Adenosyl-L-methionine + Tetrahydropteroyltri L glutamate in the cytosol. Methyltransferase (EC 2.1.1.-), encoded by WP_001525961.1 or A31K_RS15645.
- S-Adenosyl-L-methionine + (S)-Coclaurine <-> S-Adenosyl-L-homocysteine + H+ + (S)-N-Methylcoclaurine in the cytosol. S-adenosyl-L-methionine:(S)-coclaurine-N-methyltransferase, encoded by WP_001607342.1 or A31K_RS05470.
- S-Adenosyl-L-homocysteine + H2O <-> Adenine + S-Ribosyl-L-homocysteine in the cytosol. S-adenosylhomocysteine nucleosidase reversible (EC 3.2.2.9), encoded by A31K_RS11845 and A31K_RS11845.
- S-Ribosyl-L-homocysteine -> 4,5-dihydroxy-2,3-pentanedione + L-homocysteine in the cytosol. S-ribosylhomocysteine cleavage enzyme (EC 4.4.1.21), encoded by A31K_RS21500 or WP_001130211.1.
- 5 Methyltetrahydropteroyltri L glutamate + L-homocysteine -> L-methionine + Tetrahydropteroyltri L glutamate in the cytosol. 5 methyltetrahydropteroyltriglutamate homocysteine S methyltransferase (EC 2.1.1.14), encoded by 1182735.3.1282_18.peg.
- H2O + L-methionine -> 2-Oxobutanoate + Methanethiol + Ammonium in the cytosol. methionine g lyase (EC 4.4.1.11), encoded by A31K_RS03710.
- H2O + O-Succinyl-L-homoserine <-> 2-Oxobutanoate + H+ + Ammonium + Succinate in the cytosol. O-succinylhomoserine lyase (elimination), reversible (EC 4.2.99.9), encoded by WP_000197203.1 or A31K_RS15035.
- L-methionine <-> 2-Aminobut-2-enoate + Methanethiol in the cytosol. L-methionine methanethiol-lyase, encoded by A31K_RS03710.
- L-Methionine Sulfoxide + Reduced thioredoxin <-> H2O + L-methionine + Oxidized thioredoxin in the cytosol. L-methionine-S-oxide reductase, reversible (EC 1.8.4.13, 1.8.4.14), encoded by A31K_RS13445.
- O-Acetyl-L-serine + Reduced thioredoxin + thiosulfate(2-) <-> Acetate + L-cysteine + H+ + Sulfite + Oxidized thioredoxin in the cytosol. cysteine synthase (Thiosulfate) (EC 2.5.1.47), encoded by A31K_RS00805.
- L-cysteine + H2O -> Hydrogen sulfide + Ammonium + Pyruvate in the cytosol. Cysteine Desulfhydrase (EC 4.4.1.1), encoded by A31K_RS19795 or WP_001357669.1.
- O-Acetyl-L-serine + Hydrogen sulfide -> Acetate + L-cysteine + H+ in the cytosol. cysteine synthase (EC 2.5.1.47), encoded by 1182735.3.4374_5.peg or 1182735.3.4380_7.peg.
- 2-Oxoglutarate + L-cysteine <-> L-glutamate + 3-mercaptopyruvate in the cytosol. Cysteine Transaminase (EC 2.6.1.1, 2.6.1.3), encoded by WP_000612050.1.
- 2-keto-4-methylthiobutyrate + L-glutamate -> 2-Oxoglutarate + L-methionine in the cytosol. 2-keto-4-methylthiobutyrate transamination (EC 2.6.1.5, 2.6.1.57), encoded by A31K_RS09580.
- 3-mercaptopyruvate + Sulfite -> Pyruvate + thiosulfate(2-) in the cytosol. 3-Mercaptopyruvate:Cyanide Sulfurtransferase (EC 2.8.1.2), encoded by A31K_RS08785 or WP_000951213.1.
- 3-Sulfolactate <-> H+ + Pyruvate + Sulfite in the cytosol. 3-sulfolactate bisulfite-lyase, encoded by A31K_RS04975 or WP_001237802.1.
- 3-Mercaptolactate + NAD+ <-> H+ + 3-mercaptopyruvate + NADH in the cytosol. 3-Mercaptolactate:NAD+ Oxidoreductase (EC 1.1.1.27), encoded by A31K_RS16800.
- hydrogen cyanide + 3-mercaptopyruvate -> H+ + Pyruvate + thiocyanate in the cytosol. 3-Mercaptopyruvate Sulfurtransferase (EC 2.8.1.2), encoded by A31K_RS08785 or WP_000951213.1.
- O-Acetyl-L-homoserine + L-cysteine -> Acetate + L-cystathionine + H+ in the cytosol. O-Acetyl-L-homoserine succinate-lyase (adding cysteine) (EC 2.5.1.48), encoded by 1182735.3.1411.peg.
- 3 S-Adenosyl-L-methionine <-> 3 5-Methylthioadenosine + 4 H+ + Nicotianamine in the cytosol. S-adenosyl-L-methionine:S-adenosyl-L-methionine 3-amino-3-carboxypropyltransferase, encoded by A31K_RS00805.
- Phosphoadenosine phosphosulfate + Reduced thioredoxin -> 2 H+ + adenosine 3,5-bismonophosphate(4-) + Sulfite + Oxidized thioredoxin in the cytosol. RE3009C, encoded by (unknown gene and A31K_RS21155) or (WP_000213028.1 or WP_001524417.1 or WP_001607366.1).
- Acetyl-CoA + L-serine -> O-Acetyl-L-serine + CoA in the cytosol. Serine acetyltransferase (EC 2.3.1.30), encoded by 1182735.3.1054_1.peg or 1182735.3.2256_4.peg.
- L-serine -> Ammonium + Pyruvate in the cytosol. L-Serine Ammonia-Lyase Ec:4.3.1.17, encoded by WP_000624295.1 or WP_000622132.1 or ((A31K_RS04210 or A31K_RS20965 or A31K_RS19230) and (A31K_RS04210 or A31K_RS20965 or A31K_RS19230)).

Subsystem: Methionine and cysteine metabolism